One subsystem of Gut microbiome atlas model msp_0131, a genome-scale metabolic model of Phascolarctobacterium faecium (metagenomic species pangenome msp_0131): 3 reactions.
The model file names no subsystems; reactions are grouped by the subsystem or pathway that their identifiers have in BiGG, VMH, KEGG or MetaCyc, so a group may be only a fragment of its pathway.

1. Aldehyde:NAD+ oxidoreductase, EC 1.2.1.3
   H2O + NAD + Perillaldehyde => NADH + 2 H+ + Perillic acid  (cytosol)

2. cis-2-Methyl-5-isopropylhexa-2,5-dienoyl-CoA hydro-lyase, EC 4.2.1.17
   H2O + cis-2-Methyl-5-isopropylhexa-2,5-dienoyl-CoA <=> 3-Hydroxy-2,6-dimethyl-5-methylene-heptanoyl-CoA  (cytosol)

3. trans-2-Methyl-5-isopropylhexa-2,5-dienoyl-CoA hydro-lyase, EC 4.2.1.17
   H2O + trans-2-Methyl-5-isopropylhexa-2,5-dienoyl-CoA <=> 3-Hydroxy-2,6-dimethyl-5-methylene-heptanoyl-CoA  (cytosol)

Subsystem: Limonene and pinene degradation